Organism: Bos taurus
Category: Metabolic

## Summary
A triglyceride (TG, triacylglycerol, TAG, or triacylglyceride) is an ester derived from glycerol and three fatty acids. Triglycerides are the main constituents of body fat in humans and other animals, as well as vegetable fat. They are also present in the blood to enable the bidirectional transference of adipose fat and blood glucose from the liver, and are a major component of human skin oils (Wikipedia). De novo biosynthesis of triglycerides is also known as the phosphatidic acid pathway, and it is mainly associated with the liver and adipose tissue. All membrane-localized enzymes are coloured dark green in the image. First, dihydroxyacetone phosphate (or glycerone phosphate) from glycolysis is used by the cytosolic enzyme glycerol-3-phosphate dehydrogenase [NAD(+)] to synthesize sn-glycerol 3-phosphate. Second, the mitochondrial outer membrane enzyme glycerol-3-phosphate acyltransferase esterifies an acyl-group to the sn-1 position of sn-glycerol 3-phosphate to form 1-acyl-sn-glycerol 3-phosphate (lysophosphatidic acid or LPA). The next three steps are localized to the endoplasmic reticulum membrane. The enzyme 1-acyl-sn-glycerol-3-phosphate acyltransferase converts LPA into phosphatidic acid (1,2-diacyl-sn-glycerol 3-phosphate) by esterifying an acyl-group to the sn-2 position of the glycerol backbone. Next, magnesium-dependent phosphatidate phosphatase catalyzes the conversion of phosphatidic acid into diacylglycerol. Last, the enzyme diacylglycerol O-acyltransferase synthesizes triacylglycerol from diacylglycerol and a fatty acyl-CoA.

## Steps
1. NADH + Dihydroxyacetone phosphate + Hydrogen Ion => NAD + Glycerol 3-phosphate; catalyst: Glycerol-3-phosphate dehydrogenase [NAD(+)], cytoplasmic (GPD1)
2. Decanoyl-CoA + Glycerol 3-phosphate => Coenzyme A + LPA(10:0/0:0); catalyst: Dihydroxyacetone phosphate acyltransferase (GNPAT)
3. Transport: LPA(10:0/0:0) [Mitochondrial Outer Membrane] => LPA(10:0/0:0) [Endoplasmic Reticulum Membrane]
4. Palmityl-CoA + LPA(10:0/0:0) => Coenzyme A + PA(10:0/16:0); catalyst: 1-acyl-sn-glycerol-3-phosphate acyltransferase alpha (AGPAT1)
5. Water + PA(10:0/16:0) => DG(10:0/16:0/0:0) + Phosphate; catalyst: Lipin 1 (LPIN1)
6. DG(10:0/16:0/0:0) + Isoheneicosanoyl-CoA => Coenzyme A + TG(10:0/16:0/i-21:0); catalyst: Diacylglycerol O-acyltransferase 1 (DGAT1)

## Linked pathways
Glycolysis via Dihydroxyacetone phosphate

## Proteins
Glycerol-3-phosphate dehydrogenase [NAD(+)], cytoplasmic (GPD1, Q5EA88); Dihydroxyacetone phosphate acyltransferase (GNPAT, A4IF87); Lipin 1 (LPIN1, E1BPE8); Diacylglycerol O-acyltransferase 1 (DGAT1, Q8MK44); 1-acyl-sn-glycerol-3-phosphate acyltransferase alpha (AGPAT1, Q95JH2)

## Metabolites
Coenzyme A; DG(10:0/16:0/0:0); Decanoyl-CoA; Dihydroxyacetone phosphate; Glycerol 3-phosphate; Hydrogen Ion; Isoheneicosanoyl-CoA; LPA(10:0/0:0); NAD; NADH; PA(10:0/16:0); Palmityl-CoA; Phosphate; TG(10:0/16:0/i-21:0); Water

Pathway: De Novo Triacylglycerol Biosynthesis TG(10:0/16:0/i-21:0) (SMP0108640, PW109682)